One subsystem of KBase model GCF_000281175.1, a genome-scale metabolic model of Caldilinea aerophila DSM 14535 = NBRC 104270: 15 reactions and 16 genes.
The model file names no subsystems; reactions are grouped by the subsystem or pathway that their identifiers have in BiGG, VMH, KEGG or MetaCyc, so a group may be only a fragment of its pathway.

1. 5-Amino-2-oxopentanoate:2-oxoglutarate aminotransferase, EC 2.6.1.9
   2-Oxoglutarate + L-histidinol-phosphate ⇌ L-Glutamate + imidazole acetol-phosphate  (cytosol)
   Genes: CLDAP_RS11155 and CLDAP_RS18295
   KEGG R03243

2. 5-Formiminotetrahydrofolate:L-glutamate N-formiminotransferase, EC 2.1.2.5
   L-Glutamate + 5-Formiminotetrahydrofolate ⇌ Tetrahydrofolate + N-Formimino-L-glutamate  (cytosol)
   Genes: CLDAP_RS15770
   KEGG R02287

3. 1-(5-phospho-D-ribosyl)-ATP:diphosphate phospho-alpha-D-ribosyl-transferase, EC 2.4.2.17
   ATP + PRPP → PPi + H+ + Phosphoribosyl-ATP  (cytosol)
   Genes: CLDAP_RS18805 or CLDAP_RS18800
   KEGG R01071

4. Phosphoribosyl-ATP pyrophosphohydrolase, EC 3.6.1.31
   H2O + Phosphoribosyl-ATP → PPi + 2 H+ + Phosphoribosyl-AMP  (cytosol)
   Genes: CLDAP_RS16945
   KEGG R04035

5. 1-(5-phospho-D-ribosyl)-AMP 1,6-hydrolase, EC 3.5.4.19
   H2O + Phosphoribosyl-AMP ⇌ phosphoribosylformiminoaicar-phosphate  (cytosol)
   Genes: CLDAP_RS16945
   KEGG R04037

6. N-(5'-Phospho-D-ribosylformimino)-5-amino-1- (5''-phospho-D-ribosyl)-4-imidazolecarboxamide ketol-isomerase, EC 5.3.1.16
   H+ + phosphoribosylformiminoaicar-phosphate ⇌ phosphoribulosylformimino-AICAR-phosphate  (cytosol)
   Genes: CLDAP_RS21590
   KEGG R04640

7. Imidazole-glycerol-3-phosphate synthase, EC 2.4.2.-, 4.1.3.-, 4.3.2.10
   L-Glutamine + phosphoribulosylformimino-AICAR-phosphate → L-Glutamate + 2 H+ + D-erythro-imidazol-glycerol-phosphate + AICAR  (cytosol)
   Genes: CLDAP_RS14700
   KEGG R04558

8. D-erythro-1-(Imidazol-4-yl)glycerol 3-phosphate hydro-lyase, EC 4.2.1.19
   D-erythro-imidazol-glycerol-phosphate → H2O + imidazole acetol-phosphate  (cytosol)
   Genes: CLDAP_RS11145
   KEGG R03457

9. L-Histidinol-phosphate phosphohydrolase, EC 3.1.3.15
   H2O + L-histidinol-phosphate → Phosphate + L-Histidinol  (cytosol)
   Genes: CLDAP_RS11940 and CLDAP_RS15125
   KEGG R03013

10. L-Histidinol:NAD+ oxidoreductase, EC 1.1.1.23
   NAD + L-Histidinol ⇌ NADH + H+ + L-Histidinal  (cytosol)
   Genes: CLDAP_RS11160
   KEGG R03012

11. L-Histidinal:NAD+ oxidoreductase, EC 1.1.1.23
   H2O + NAD + L-Histidinal → NADH + 2 H+ + L-Histidine  (cytosol)
   Genes: CLDAP_RS11160
   KEGG R01163

12. L-histidine ammonia-lyase (urocanate-forming), EC 4.3.1.3
   L-Histidine → NH3 + Urocanate  (cytosol)
   Genes: CLDAP_RS11245
   KEGG R01168

13. 4,5-Dihydro-4-oxo-5-imidazolepropanoate hydro-lyase, EC 4.2.1.49
   H+ + 4-Imidazolone-5-propanoate ⇌ H2O + Urocanate  (cytosol)
   Genes: CLDAP_RS14595
   KEGG R02914

14. 4-imidazolone-5-propanoate amidohydrolase, EC 3.5.2.7
   H2O + H+ + 4-Imidazolone-5-propanoate → N-Formimino-L-glutamate  (cytosol)
   Genes: CLDAP_RS13810
   KEGG R02288

15. Imidazole acetaldehyde:NAD+ oxidoreductase, EC 1.2.1.3
   H2O + NAD + Imidazole acetaldehyde → NADH + 2 H+ + 4-Imidazoleacetate  (cytosol)
   Genes: CLDAP_RS04755
   KEGG R04065

Subsystem: Histidine metabolism